Prevotella ruminicola (mohammadrezazargar/cowmunity1.0): Fructose and mannose metabolism
Organism: an organism or community that the file does not name
10 reactions and 11 genes.
The model file names no subsystems; reactions are grouped by the subsystem or pathway that their identifiers have in BiGG, VMH, KEGG or MetaCyc, so a group may be only a fragment of its pathway.

1. D-Mannose 6-phosphate 1,6-phosphomutase, EC 5.4.2.8
   D-mannose-6-phosphate <-> D-Mannose1-phosphate  (cytosol_0)
   Genes: fig|81582.3.peg.2464

2. GTP:alpha-D-mannose-1-phosphate guanylyltransferase, EC 2.7.7.13
   GTP + D-Mannose1-phosphate <-> PPi + GDP-mannose  (cytosol_0)
   Genes: (fig|81582.3.peg.2223 or fig|81582.3.peg.95) or (fig|81582.3.peg.95 or fig|81582.3.peg.2223)

3. GDP mannose 4 6 hydro lyase GDP 4 dehydro 6 deoxy D mannose forming, EC 4.2.1.47
   GDP-mannose -> H2O + GDP-4-dehydro-D-rhamnose  (cytosol_0)
   Genes: fig|81582.3.peg.2224

4. GDP-L-fucose:NADP+ 4-oxidoreductase (3,5-epimerizing), EC 1.1.1.271
   NADP + GDP-L-fucose <-> NADPH + H+ + GDP-4-dehydro-D-rhamnose  (cytosol_0)
   Genes: fig|81582.3.peg.2225

5. ATP:D-fructose-1-phosphate 6-phosphotransferase, EC 2.7.1.56
   ATP + D-fructose-1-phosphate <-> ADP + H+ + D-fructose-1,6-bisphosphate  (cytosol_0)
   Genes: fig|81582.3.peg.1749

6. L-Rhamnose ketol-isomerase, EC 5.3.1.14
   L-Rhamnose <-> L-Rhamnulose  (cytosol_0)
   Genes: fig|81582.3.peg.661 or fig|81582.3.peg.661

7. ATP:L-rhamnulose 1-phosphotransferase, EC 2.7.1.5
   ATP + L-Rhamnulose <-> ADP + H+ + L-Rhamnulose 1-phosphate  (cytosol_0)
   Genes: fig|81582.3.peg.662

8. L-Rhamnulose-1-phosphate lactaldehyde-lyase, EC 4.1.2.19
   L-Rhamnulose 1-phosphate <-> Glycerone-phosphate + L-Lactaldehyde  (cytosol_0)
   Genes: fig|81582.3.peg.658

9. D-Fructose 1-phosphate D-glyceraldehyde-3-phosphate-lyase, EC 4.1.2.13
   D-fructose-1-phosphate <-> Glycerone-phosphate + D-Glyceraldehyde  (cytosol_0)
   Genes: fig|81582.3.peg.1093

10. D allulose 6 phosphate 3 epimerase, EC 5.1.3.-
   Allulose 6-phosphate <-> H+ + D-fructose-6-phosphate  (cytosol_0)
   Genes: fig|81582.3.peg.1903